# Cardiolipin Biosynthesis CL(i-13:0/a-25:0/i-22:0/a-15:0) (SMP0056851, PW057772)

Organism: Homo sapiens
Category: Disease

## Summary
Cardiolipin (CL) is an important component of the inner mitochondrial membrane where it constitutes about 20% of the total lipid composition. It is essential for the optimal function of numerous enzymes that are involved in mitochondrial energy metabolism. (Wikipedia) Cardiolipin biosynthesis occurs mainly in the mitochondria, but there also exists an alternative synthesis route for CDP-diacylglycerol that takes place in the endoplasmic reticulum. This second route may supplement this pathway. All membrane-localized enzymes are coloured dark green in the image. First, dihydroxyacetone phosphate (or glycerone phosphate) from glycolysis is used by the cytosolic enzyme glycerol-3-phosphate dehydrogenase [NAD(+)] to synthesize sn-glycerol 3-phosphate. Second, the mitochondrial outer membrane enzyme glycerol-3-phosphate acyltransferase esterifies an acyl-group to the sn-1 position of sn-glycerol 3-phosphate to form 1-acyl-sn-glycerol 3-phosphate (lysophosphatidic acid or LPA). Third, the enzyme 1-acyl-sn-glycerol-3-phosphate acyltransferase converts LPA into phosphatidic acid (PA or 1,2-diacyl-sn-glycerol 3-phosphate) by esterifying an acyl-group to the sn-2 position of the glycerol backbone. PA is then transferred to the inner mitochondrial membrane to continue cardiolipin synthesis. Fourth, magnesium-dependent phosphatidate cytidylyltransferase catalyzes the conversion of PA into CDP-diacylglycerol. Fifth, CDP-diacylglycerol--glycerol-3-phosphate 3-phosphatidyltransferase synthesizes phosphatidylglycerophosphate (PGP). Sixth, phosphatidylglycerophosphatase and protein-tyrosine phosphatase dephosphorylates PGP to form phosphatidylglycerol (PG). Last, cardiolipin synthase catalyzes the synthesis of cardiolipin by transferring a phosphatidyl group from a second CDP-diacylglycerol to PG. It requires a divalent metal cation cofactor. Newly synthesized cardiolipins undergo remodeling, a process carried out by the enzyme tafazzin. A mutated tafazzin gene disrupts this post-synthetic remodeling and causes Barth syndrome (BTHS), an X-linked human disease (PMID: 16973164). BTHS patients seem to lack acyl specificity and consequently, many potential cardiolipin species can exist (PMID: 16226238).

## Reactions and transport
1. NADH + Dihydroxyacetone phosphate + Hydrogen Ion => NAD + Glycerol 3-phosphate; enzyme: Glycerol-3-phosphate dehydrogenase [NAD(+)], cytoplasmic (GPD1)
2. Isotridecanoyl-CoA + Glycerol 3-phosphate => Coenzyme A + LPA(i-13:0/0:0); enzyme: Glycerol-3-phosphate acyltransferase 1, mitochondrial (GPAM)
3. LPA(i-13:0/0:0) + Anteisopentacosanoyl-CoA => Coenzyme A + PA(i-13:0/a-25:0); enzyme: 1-acyl-sn-glycerol-3-phosphate acyltransferase epsilon (AGPAT5)
4. Cytidine triphosphate + PA(i-13:0/a-25:0) => CDP-DG(i-13:0/a-25:0) + Pyrophosphate; enzyme: Phosphatidate cytidylyltransferase 2 (CDS2); EC 2.7.7.41
5. CDP-DG(i-13:0/a-25:0) + Glycerol 3-phosphate => Cytidine monophosphate + PGP(i-13:0/a-25:0); enzyme: CDP-diacylglycerol--glycerol-3-phosphate 3-phosphatidyltransferase, mitochondrial (PGS1); EC 2.7.8.5
6. Water + PGP(i-13:0/a-25:0) => PG(i-13:0/a-25:0) + Phosphate; enzyme: Phosphatidylglycerophosphatase and protein-tyrosine phosphatase 1 (PTPMT1)
7. CDP-DG(i-22:0/a-15:0) + PG(i-13:0/a-25:0) => Cytidine monophosphate + CL(i-13:0/a-25:0/i-22:0/a-15:0); enzyme: Cardiolipin synthase (CRLS1)

## Linked pathways
Glycolysis via Dihydroxyacetone phosphate

## Proteins
Phosphatidate cytidylyltransferase 2 (CDS2, O95674); Cardiolipin synthase (CRLS1, Q9UJA2); CDP-diacylglycerol--glycerol-3-phosphate 3-phosphatidyltransferase, mitochondrial (PGS1, Q32NB8); Glycerol-3-phosphate acyltransferase 1, mitochondrial (GPAM, Q9HCL2); Glycerol-3-phosphate dehydrogenase [NAD(+)], cytoplasmic (GPD1, P21695); Phosphatidylglycerophosphatase and protein-tyrosine phosphatase 1 (PTPMT1, Q8WUK0); 1-acyl-sn-glycerol-3-phosphate acyltransferase epsilon (AGPAT5, Q9NUQ2)

## Metabolites
Anteisopentacosanoyl-CoA; CDP-DG(i-13:0/a-25:0); CDP-DG(i-22:0/a-15:0); CL(i-13:0/a-25:0/i-22:0/a-15:0); Coenzyme A; Cytidine monophosphate; Cytidine triphosphate; Dihydroxyacetone phosphate; Glycerol 3-phosphate; Hydrogen Ion; Isotridecanoyl-CoA; LPA(i-13:0/0:0); NAD; NADH; PA(i-13:0/a-25:0); PG(i-13:0/a-25:0); PGP(i-13:0/a-25:0); Phosphate; Pyrophosphate; Water

## References
PMID 16678169, PMID 21173190, PMID 22409430, PMID 18238778, PMID 16460752, PMID 24549054, PMID 7772607, PMID 14702039, PMID 17974005